A KEGG organism pathway
Organism: Geoalkalibacter halelectricus (Prokaryotes > Bacteria > Thermodesulfobacteriota > Geoalkalibacter)
Projected from a reference pathway through KEGG orthologs, so not all of it need apply to this organism.

Reaction sequence 1
1. D-Fructose 6-phosphate => D-Glucosamine 6-phosphate. L-Glutamine + D-Fructose 6-phosphate <=> L-Glutamate + D-Glucosamine 6-phosphate (R00768, EC 2.6.1.16). Catalysed by glutamine---fructose-6-phosphate transaminase (isomerizing): glmS (L9S41_08950).
2. D-Glucosamine 6-phosphate => alpha-D-Glucosamine 1-phosphate. alpha-D-Glucosamine 1-phosphate <=> D-Glucosamine 6-phosphate (R02060, EC 5.4.2.10). Catalysed by phosphoglucosamine mutase: glmM (L9S41_15200).
3. alpha-D-Glucosamine 1-phosphate => N-Acetyl-alpha-D-glucosamine 1-phosphate. Acetyl-CoA + alpha-D-Glucosamine 1-phosphate <=> CoA + N-Acetyl-alpha-D-glucosamine 1-phosphate (R05332, EC 2.3.1.157). Catalysed by bifunctional UDP-N-acetylglucosamine pyrophosphorylase / glucosamine-1-phosphate N-acetyltransferase: glmU (L9S41_08955).
4. N-Acetyl-alpha-D-glucosamine 1-phosphate => UDP-N-acetyl-alpha-D-glucosamine. UTP + N-Acetyl-alpha-D-glucosamine 1-phosphate <=> Diphosphate + UDP-N-acetyl-alpha-D-glucosamine (R00416, EC 2.7.7.23). Catalysed by bifunctional UDP-N-acetylglucosamine pyrophosphorylase / glucosamine-1-phosphate N-acetyltransferase: glmU.
5. UDP-N-acetyl-alpha-D-glucosamine => UDP-N-acetyl-3-(1-carboxyvinyl)-D-glucosamine. Phosphoenolpyruvate + UDP-N-acetyl-alpha-D-glucosamine <=> UDP-N-acetyl-3-(1-carboxyvinyl)-D-glucosamine + Orthophosphate (R00660, EC 2.5.1.7). Catalysed by UDP-N-acetylglucosamine 1-carboxyvinyltransferase: murA (L9S41_08660).
6. UDP-N-acetyl-3-(1-carboxyvinyl)-D-glucosamine => UDP-N-acetylmuramate. UDP-N-acetylmuramate + NAD+ <=> UDP-N-acetyl-3-(1-carboxyvinyl)-D-glucosamine + NADH + H+ (R03191, EC 1.3.1.98). Catalysed by UDP-N-acetylmuramate dehydrogenase: murB (L9S41_00180). Alternatively: UDP-N-acetylmuramate + NADP+ <=> UDP-N-acetyl-3-(1-carboxyvinyl)-D-glucosamine + NADPH + H+ (R03192, EC 1.3.1.98). Catalysed by UDP-N-acetylmuramate dehydrogenase: murB.

Reaction sequence 2
1. D-Ribulose 5-phosphate => D-Arabinose 5-phosphate. D-Arabinose 5-phosphate <=> D-Ribulose 5-phosphate (R01530, EC 5.3.1.13). Catalysed by arabinose-5-phosphate isomerase: L9S41_13825.
2. D-Arabinose 5-phosphate => 3-Deoxy-D-manno-octulosonate 8-phosphate. 3-Deoxy-D-manno-octulosonate 8-phosphate + Orthophosphate <=> Phosphoenolpyruvate + D-Arabinose 5-phosphate + H2O (R03254, EC 2.5.1.55). Catalysed by 2-dehydro-3-deoxyphosphooctonate aldolase (KDO 8-P synthase): kdsA (L9S41_13830).
3. 3-Deoxy-D-manno-octulosonate 8-phosphate => 3-Deoxy-D-manno-octulosonate. 3-Deoxy-D-manno-octulosonate 8-phosphate + H2O <=> 3-Deoxy-D-manno-octulosonate + Orthophosphate (R03350, EC 3.1.3.45). Catalysed by 3-deoxy-D-manno-octulosonate 8-phosphate phosphatase (KDO 8-P phosphatase): kdsC (L9S41_13820).
4. 3-Deoxy-D-manno-octulosonate => CMP-3-deoxy-D-manno-octulosonate. CTP + 3-Deoxy-D-manno-octulosonate <=> Diphosphate + CMP-3-deoxy-D-manno-octulosonate (R03351, EC 2.7.7.38). Catalysed by 3-deoxy-manno-octulosonate cytidylyltransferase (CMP-KDO synthetase): kdsB (L9S41_13840).

Reaction sequence 3
1. D-Glucose 1-phosphate => dTDP-glucose. dTTP + D-Glucose 1-phosphate <=> Diphosphate + dTDP-glucose (R02328, EC 2.7.7.24). Catalysed by glucose-1-phosphate thymidylyltransferase: L9S41_02480, rfbA (L9S41_12195).
2. dTDP-glucose => dTDP-4-oxo-6-deoxy-D-glucose. dTDP-glucose <=> dTDP-4-oxo-6-deoxy-D-glucose + H2O (R06513, EC 4.2.1.46). Catalysed by dTDP-glucose 4,6-dehydratase: rfbB (L9S41_12185).
3. dTDP-4-oxo-6-deoxy-D-glucose <=> dTDP-4-dehydro-beta-L-rhamnose (R06514, EC 5.1.3.13). Catalysed by dTDP-4-dehydrorhamnose 3,5-epimerase: rfbC (L9S41_12200).
4. dTDP-4-dehydro-beta-L-rhamnose => dTDP-L-rhamnose. dTDP-L-rhamnose + NADP+ <=> dTDP-4-dehydro-beta-L-rhamnose + NADPH + H+ (R02777, EC 1.1.1.133). Catalysed by dTDP-4-dehydrorhamnose reductase: rfbD (L9S41_12190).

Reaction sequence 4
1. D-Fructose 6-phosphate <=> D-Mannose 6-phosphate. D-Mannose 6-phosphate <=> D-Fructose 6-phosphate (R00772, EC 5.3.1.8). Catalysed by mannose-1-phosphate guanylyltransferase / mannose-6-phosphate isomerase: L9S41_13050.
2. D-Mannose 6-phosphate <=> D-Mannose 1-phosphate (R01818, EC 5.4.2.8). Catalysed by phosphomannomutase: L9S41_13060; mannose-1-phosphate guanylyltransferase / phosphomannomutase: L9S41_04455.
3. D-Mannose 1-phosphate => GDP-mannose. GTP + D-Mannose 1-phosphate <=> Diphosphate + GDP-mannose (R00885, EC 2.7.7.13). Catalysed by mannose-1-phosphate guanylyltransferase / mannose-6-phosphate isomerase: L9S41_13050; mannose-1-phosphate guanylyltransferase / phosphomannomutase: L9S41_04455.

Reaction sequence 5
1. GDP-mannose => GDP-4-dehydro-6-deoxy-D-mannose. GDP-mannose <=> GDP-4-dehydro-6-deoxy-D-mannose + H2O (R00888, EC 4.2.1.47). Catalysed by GDPmannose 4,6-dehydratase: gmd (L9S41_10725).
2. GDP-4-dehydro-6-deoxy-D-mannose => GDP-L-fucose. GDP-L-fucose + NADP+ <=> GDP-4-dehydro-6-deoxy-D-mannose + NADPH + H+ (R05692, EC 1.1.1.271). Catalysed by GDP-L-fucose synthase: L9S41_10735.

Reaction sequence 6
1. UDP-glucose => UDP-glucuronate. UDP-glucose + H2O + 2 NAD+ <=> UDP-glucuronate + 2 NADH + 2 H+ (R00286, EC 1.1.1.22). Catalysed by UDPglucose 6-dehydrogenase: L9S41_10435.
2. UDP-glucuronate <=> UDP-D-galacturonate (R01385, EC 5.1.3.6). Catalysed by UDP-glucuronate 4-epimerase: L9S41_10760.

Reaction sequence 7
1. UDP-glucose <=> UDP-alpha-D-galactose (R00291, EC 5.1.3.2). Catalysed by UDP-glucose 4-epimerase: galE (L9S41_10430).
2. UDP-alpha-D-galactose <=> UDP-alpha-D-galactofuranose (R00505, EC 5.4.99.9). Catalysed by UDP-galactopyranose mutase: glf (L9S41_09045).

Reaction sequence 8 (genes listed for only part of it)
1. Sedoheptulose 7-phosphate <=> D-glycero-beta-D-manno-Heptose 7-phosphate (R05645, EC 5.3.1.28). Catalysed by D-sedoheptulose 7-phosphate isomerase: L9S41_09460, gmhA (L9S41_10740).
2. D-glycero-beta-D-manno-Heptose 7-phosphate => D-glycero-beta-D-manno-Heptose 1,7-bisphosphate. ATP + D-glycero-beta-D-manno-Heptose 7-phosphate <=> ADP + D-glycero-beta-D-manno-Heptose 1,7-bisphosphate (R05646, EC 2.7.1.167). Catalysed by D-beta-D-heptose 7-phosphate kinase / D-beta-D-heptose 1-phosphate adenosyltransferase: rfaE1 (L9S41_10750).
3. D-glycero-beta-D-manno-Heptose 1,7-bisphosphate => D-glycero-beta-D-manno-Heptose 1-phosphate. D-glycero-beta-D-manno-Heptose 1,7-bisphosphate + H2O <=> D-glycero-beta-D-manno-Heptose 1-phosphate + Orthophosphate (R05647, EC 3.1.3.82). Catalysed by D-glycero-D-manno-heptose 1,7-bisphosphate phosphatase: gmhB (L9S41_10755).
4. D-glycero-beta-D-manno-Heptose 1-phosphate => ADP-D-glycero-beta-D-manno-heptose. ATP + D-glycero-beta-D-manno-Heptose 1-phosphate <=> Diphosphate + ADP-D-glycero-beta-D-manno-heptose (R05644, EC 2.7.7.70). Catalysed by D-beta-D-heptose 7-phosphate kinase / D-beta-D-heptose 1-phosphate adenosyltransferase: rfaE1.
5. ADP-D-glycero-beta-D-manno-heptose => ADP-L-glycero-beta-D-manno-heptose. Reaction R05176. No gene is listed for this step.

Reaction sequence 9 (genes listed for only part of it)
1. UDP-N-acetyl-alpha-D-glucosamine => UDP-N-acetyl-2-amino-2-deoxy-D-glucuronate. UDP-N-acetyl-alpha-D-glucosamine + 2 NAD+ + H2O <=> UDP-N-acetyl-2-amino-2-deoxy-D-glucuronate + 2 NADH + 2 H+ (R00421, EC 1.1.1.136). Catalysed by UDP-N-acetyl-D-glucosamine/UDP-N-acetyl-D-galactosamine dehydrogenase: L9S41_12180.
2. UDP-N-acetyl-2-amino-2-deoxy-D-glucuronate => UDP-2-acetamido-2-deoxy-alpha-D-ribo-hex-3-uluronate. UDP-N-acetyl-2-amino-2-deoxy-D-glucuronate + NAD+ <=> UDP-2-acetamido-2-deoxy-alpha-D-ribo-hex-3-uluronate + NADH + H+ (R10140, EC 1.1.1.335). Catalysed by UDP-N-acetyl-2-amino-2-deoxyglucuronate dehydrogenase: L9S41_10670.
3. UDP-2-acetamido-2-deoxy-alpha-D-ribo-hex-3-uluronate => UDP-2-acetamido-3-amino-2,3-dideoxy-alpha-D-glucuronate. UDP-2-acetamido-2-deoxy-alpha-D-ribo-hex-3-uluronate + L-Glutamate <=> UDP-2-acetamido-3-amino-2,3-dideoxy-alpha-D-glucuronate + 2-Oxoglutarate (R10141, EC 2.6.1.98). Catalysed by UDP-2-acetamido-2-deoxy-ribo-hexuluronate aminotransferase: L9S41_10680.
4. UDP-2-acetamido-3-amino-2,3-dideoxy-alpha-D-glucuronate => UDP-2,3-diacetamido-2,3-dideoxy-alpha-D-glucuronate. Acetyl-CoA + UDP-2-acetamido-3-amino-2,3-dideoxy-alpha-D-glucuronate <=> CoA + UDP-2,3-diacetamido-2,3-dideoxy-alpha-D-glucuronate (R10100, EC 2.3.1.201). Catalysed by UDP-2-acetamido-3-amino-2,3-dideoxy-glucuronate N-acetyltransferase: L9S41_10675.
5. UDP-2,3-diacetamido-2,3-dideoxy-alpha-D-glucuronate => UDP-2,3-diacetamido-2,3-dideoxy-alpha-D-mannuronate. Reaction R09600. No gene is listed for this step.

Reaction sequence 10 (genes listed for only part of it)
1. Sedoheptulose 7-phosphate <=> D-glycero-alpha-D-manno-Heptose 7-phosphate (R09769, EC 5.3.1.28). Catalysed by D-sedoheptulose 7-phosphate isomerase: L9S41_09460, gmhA.
2. D-glycero-alpha-D-manno-Heptose 7-phosphate => D-glycero-alpha-D-manno-Heptose 1,7-bisphosphate. Reaction R09770. No gene is listed for this step.
3. D-glycero-alpha-D-manno-Heptose 1,7-bisphosphate => D-glycero-alpha-D-manno-Heptose 1-phosphate. D-glycero-alpha-D-manno-Heptose 1,7-bisphosphate + H2O <=> D-glycero-alpha-D-manno-Heptose 1-phosphate + Orthophosphate (R09771, EC 3.1.3.83). Catalysed by D-glycero-D-manno-heptose 1,7-bisphosphate phosphatase: gmhB.
4. D-glycero-alpha-D-manno-Heptose 1-phosphate => GDP-D-glycero-alpha-D-manno-heptose. Reaction R09772. No gene is listed for this step.

Reaction sequence 11 (genes listed for only part of it)
1. UDP-N-acetyl-alpha-D-glucosamine => UDP-2-acetamido-4-dehydro-2,6-dideoxyglucose. Reaction R10266. No gene is listed for this step.
2. UDP-2-acetamido-4-dehydro-2,6-dideoxyglucose => UDP-2-acetamido-2,6-dideoxy-alpha-D-glucose. UDP-2-acetamido-4-dehydro-2,6-dideoxyglucose + NADPH + H+ <=> UDP-2-acetamido-2,6-dideoxy-alpha-D-glucose + NADP+ (R12556, EC 1.1.1.426). Catalysed by UDP-N-acetyl-alpha-D-quinovosamine dehydrogenase: L9S41_13015. Alternatively: UDP-2-acetamido-4-dehydro-2,6-dideoxyglucose + NADH + H+ <=> UDP-2-acetamido-2,6-dideoxy-alpha-D-glucose + NAD+ (R12760, EC 1.1.1.426). Catalysed by UDP-N-acetyl-alpha-D-quinovosamine dehydrogenase: L9S41_13015.

Further reactions
UDP-N-acetyl-alpha-D-glucosamine => UDP-2-acetamido-2,6-dideoxy-beta-L-arabino-hexos-4-ulose. UDP-N-acetyl-alpha-D-glucosamine <=> UDP-2-acetamido-2,6-dideoxy-beta-L-arabino-hexos-4-ulose + H2O (R09697, EC 4.2.1.115). Catalysed by UDP-N-acetylglucosamine 4,6-dehydratase: pseB (L9S41_08985).
Pseudaminic acid => CMP-pseudaminic acid. Pseudaminic acid + CTP <=> CMP-pseudaminic acid + Diphosphate (R09843, EC 2.7.7.81). Catalysed by pseudaminic acid cytidylyltransferase: pseF (L9S41_08995).
UDP-N-acetyl-D-galactosamine => UDP-N-acetyl-D-galactosaminuronic acid. UDP-N-acetyl-D-galactosamine + 2 NAD+ + H2O <=> UDP-N-acetyl-D-galactosaminuronic acid + 2 NADH + 2 H+ (R06894, EC 1.1.1.-). Catalysed by UDP-N-acetyl-D-glucosamine/UDP-N-acetyl-D-galactosamine dehydrogenase: L9S41_12180.
alpha-D-Glucose => alpha-D-Glucose 6-phosphate. ATP + alpha-D-Glucose <=> ADP + alpha-D-Glucose 6-phosphate (R01786, EC 2.7.1.2). Catalysed by glucokinase: L9S41_12960.
UDP-N-acetyl-alpha-D-glucosamine <=> UDP-N-acetyl-D-mannosamine (R00420, EC 5.1.3.14). Catalysed by UDP-N-acetylglucosamine 2-epimerase (non-hydrolysing): wecB (L9S41_18270).
alpha-D-Glucose 6-phosphate <=> D-Fructose 6-phosphate (R13199, EC 5.3.1.9). Catalysed by glucose-6-phosphate isomerase: pgi (L9S41_02085).
UDP-L-arabinose <=> UDP-L-arabinofuranose (R09009, EC 5.4.99.9). Catalysed by UDP-galactopyranose mutase: glf.

This pathway is Biosynthesis of nucleotide sugars - Geoalkalibacter halelectricus.
KEGG pathway ghc01250
Class: Pathway map

Modules complete in this genome
CMP-KDO biosynthesis, ribulose-5P => CMP-KDO (M00063)
dTDP-L-Rha biosynthesis, Glc-1P => dTDP-L-Rha (M00793)
UDP-GlcNAc biosynthesis, prokaryotes, Fru-6P => UDP-GlcNAc (M00909)
UDP-MurNAc biosynthesis, Fru-6P => UDP-MurNAc (M00995)
GDP-L-Fuc biosynthesis, GDP-Man => GDP-L-Fuc (M01016)
UDP-GlcA/GalA biosynthesis, UDP-Glc => UDP-GlcA => UDP-GalA (M00999)
UDP-Galf biosynthesis, UDP-Glc => UDP-Galf (M01004)
GDP-Man biosynthesis, Fru-6P => GDP-Man (M01000)
